Cardiolipin Biosynthesis CL(14:1(11Z)/15:0/15:1(11Z)/24:0) (PW009718)

Organism: Saccharomyces cerevisiae S288C
Source: YMDB

Proteins:
Probable 1-acyl-sn-glycerol-3-phosphate acyltransferase (SLC1, YDL052C, P33333); Glycerol-3-phosphate O-acyltransferase 1 (GPT1, YBL011W, P32784); Glycerol-3-phosphate O-acyltransferase 2 (GPT2, YKR067W, P36148); Lysophospholipid acyltransferase (ALE1, YOR175C, Q08548); CDP-diacylglycerol--glycerol-3-phosphate 3-phosphatidyltransferase (PGS1, YCL004W, P25578); Phosphatidate cytidylyltransferase (CDS1, YBR029C, P38221); Cardiolipin synthase (CRD1, YDL142C, Q07560); Lipase 5 (TGL5, YOR081C, Q12043); Lipase 4 (TGL4, YKR089C, P36165); Phosphatidylglycerophosphatase GEP4, mitochondrial (GEP4, YHR100C, P38812); Taz1p (N1NWI7); Cld1p (N1P9W4); Mitochondrial distribution and morphology protein 35 (MDM35, YKL053C-A, O60200); Mitochondrial distribution and morphology protein 10 (MDM10, YAL010C, P18409); Maintenance of mitochondrial morphology protein 1 (MMM1, YLL006W, P41800); Mitochondrial distribution and morphology protein 34 (MDM34, YGL219C, P53083); Phosphatidate cytidylyltransferase, mitochondrial (TAM41, YGR046W, P53230); Protein UPS1, mitochondrial (UPS1, YLR193C, Q05776); Lysophosphatidic acid:oleoyl-CoA acyltransferase 1 (LOA1, YPR139C, Q06508); Mitochondrial distribution and morphology protein 12 (MDM12, YOL009C, Q92328)

Metabolites:
Coenzyme A; Glycerol 3-phosphate; Pyrophosphate; LPA(16:0/0:0); Cytidine triphosphate; Palmityl-CoA; Dihydroxyacetone phosphate; Cytidine monophosphate; NADPH; NADP; hexadec-2-enoyl-CoA; palmitoyl-CoA; hydron; water; phosphate; PA(16:0/16:1(9Z)); CL(14:1(11Z)/15:0/15:1(11Z)/24:0); 1-MLCL(0:0/16:0/16:0/16:0); 2-MLCL(16:0/16:0/16:0/0:0); CDP-DG(14:1(11Z)/15:0); CDP-DG(15:1(11Z)/24:0); PA(14:1(11Z)/15:0); PGP(16:0/16:0); PG(16:0/16:0); Glycerone phosphate

Reactions of these enzymes among the pathway's metabolites:
1. PA(14:1(11Z)/15:0) + Hydrogen Ion + Cytidine triphosphate => Pyrophosphate + CDP-DG(14:1(11Z)/15:0); enzyme: Phosphatidate cytidylyltransferase (CDS1), Phosphatidate cytidylyltransferase, mitochondrial (TAM41)
2. CDP-DG(14:1(11Z)/15:0) + Glycerol 3-phosphate => PGP(16:0/16:0) + Hydrogen Ion + Cytidine monophosphate; enzyme: CDP-diacylglycerol--glycerol-3-phosphate 3-phosphatidyltransferase (PGS1)
3. PGP(16:0/16:0) + water => phosphate + PG(16:0/16:0); enzyme: Phosphatidylglycerophosphatase GEP4, mitochondrial (GEP4)
4. PG(16:0/16:0) + CDP-DG(15:1(11Z)/24:0) => Cytidine monophosphate + Hydrogen Ion + CL(14:1(11Z)/15:0/15:1(11Z)/24:0); enzyme: Cardiolipin synthase (CRD1)
5. CL(14:1(11Z)/15:0/15:1(11Z)/24:0) => 1-MLCL(0:0/16:0/16:0/16:0); enzyme: Cld1p (N1P9W4)
6. 2-MLCL(16:0/16:0/16:0/0:0) => CL(14:1(11Z)/15:0/15:1(11Z)/24:0); enzyme: Taz1p (N1NWI7)